De Novo Triacylglycerol Biosynthesis TG(20:4(5Z,8Z,11Z,14Z)/18:1(9Z)/20:4(8Z,11Z,14Z,17Z)) (PW158784)

Organism: Bos taurus
Category: Metabolic
Propagated by homology from PW025696

Reactions among these elements
1. Dihydroxyacetone phosphate + NADH => Glycerol 3-phosphate + NAD; enzyme: Glycerol-3-phosphate dehydrogenase [NAD(+)], cytoplasmic (GPD1)
2. Arachidonyl-CoA + Glycerol 3-phosphate => Coenzyme A + LysoPA(20:4(5Z,8Z,11Z,14Z)/0:0); enzyme: Glycerol-3-phosphate acyltransferase (GNPAT)
3. LysoPA(20:4(5Z,8Z,11Z,14Z)/0:0) + Oleoyl-CoA => Coenzyme A + PA(20:4(5Z,8Z,11Z,14Z)/18:1(9Z)); enzyme: 1-Acyl-sn-glycerol-3-phosphate acyltransferase
4. PA(20:4(5Z,8Z,11Z,14Z)/18:1(9Z)) + Water => DG(20:4(5Z,8Z,11Z,14Z)/18:1(9Z)/0:0) + Phosphate; enzyme: Phosphatidate phosphatase
5. DG(20:4(5Z,8Z,11Z,14Z)/18:1(9Z)/0:0) + Eicosatetraenoyl-CoA => TG(20:4(5Z,8Z,11Z,14Z)/18:1(9Z)/20:4(8Z,11Z,14Z,17Z)) + Coenzyme A; enzyme: Diacylglycerol O-acyltransferase

Proteins
Glycerol-3-phosphate dehydrogenase [NAD(+)], cytoplasmic (GPD1, Q5EA88)

Metabolites
Arachidonyl-CoA; Coenzyme A; DG(20:4(5Z,8Z,11Z,14Z)/18:1(9Z)/0:0); Dihydroxyacetone phosphate; Eicosatetraenoyl-CoA; Glycerol 3-phosphate; Hydrogen Ion; LysoPA(20:4(5Z,8Z,11Z,14Z)/0:0); NAD; NADH; Oleoyl-CoA; PA(20:4(5Z,8Z,11Z,14Z)/18:1(9Z)); Phosphate; TG(20:4(5Z,8Z,11Z,14Z)/18:1(9Z)/20:4(8Z,11Z,14Z,17Z)); Water

Description
A triglyceride (TG, triacylglycerol, TAG, or triacylglyceride) is an ester derived from glycerol and three fatty acids. Triglycerides are the main constituents of body fat in humans and other animals, as well as vegetable fat. They are also present in the blood to enable the bidirectional transference of adipose fat and blood glucose from the liver, and are a major component of human skin oils. (Wikipedia) De novo biosynthesis of triglycerides is also known as the phosphatidic acid pathway, and it is mainly associated with the liver and adipose tissue. All membrane-localized enzymes are coloured dark green in the image. First, dihydroxyacetone phosphate (or glycerone phosphate) from glycolysis is used by the cytosolic enzyme glycerol-3-phosphate dehydrogenase [NAD(+)] to synthesize sn-glycerol 3-phosphate. Second, the mitochondrial outer membrane enzyme glycerol-3-phosphate acyltransferase esterifies an acyl-group to the sn-1 position of sn-glycerol 3-phosphate to form 1-acyl-sn-glycerol 3-phosphate (lysophosphatidic acid or LPA). The next three steps are localized to the endoplasmic reticulum membrane. The enzyme 1-acyl-sn-glycerol-3-phosphate acyltransferase converts LPA into phosphatidic acid (1,2-diacyl-sn-glycerol 3-phosphate) by esterifying an acyl-group to the sn-2 position of the glycerol backbone. Next, magnesium-dependent phosphatidate phosphatase catalyzes the conversion of phosphatidic acid into diacylglycerol. Last, the enzyme diacylglycerol O-acyltransferase synthesizes triacylglycerol from diacylglycerol and a fatty acyl-CoA.